Glycerolipid metabolism in Saccharomyces cerevisiae S288C (part 2 of 2)
Subsystem of Model Exported from COBRA Toolbox (hongzhonglu/yeast_GEM_multi_omics_analysis), a genome-scale metabolic model of Saccharomyces cerevisiae S288C. It holds 209 reactions and 25 genes.

107. PA phosphatase (1-16:0, 2-18:1), Golgi membrane
   H2O + phosphatidate (1-16:0, 2-18:1) -> phosphate + diglyceride (1-16:0, 2-18:1) + 2 H+  (cytoplasm)
   Genes: LPP1 [YDR503C]
   Note: model.S(1640,1053) curated (PR #222)

108. PA phosphatase (1-16:1, 2-16:1), Golgi membrane
   H2O + phosphatidate (1-16:1, 2-16:1) -> phosphate + diglyceride (1-16:1, 2-16:1) + 2 H+  (cytoplasm)
   Genes: LPP1 [YDR503C]
   Note: model.S(1640,1054) curated (PR #222)

109. PA phosphatase (1-16:1, 2-18:1), Golgi membrane
   H2O + phosphatidate (1-16:1, 2-18:1) -> phosphate + diglyceride (1-16:1, 2-18:1) + 2 H+  (cytoplasm)
   Genes: LPP1 [YDR503C]
   Note: model.S(1640,1055) curated (PR #222)

110. PA phosphatase (1-18:0, 2-16:1), Golgi membrane
   H2O + phosphatidate (1-18:0, 2-16:1) -> phosphate + diglyceride (1-18:0, 2-16:1) + 2 H+  (cytoplasm)
   Genes: LPP1 [YDR503C]
   Note: model.S(1640,1056) curated (PR #222)

111. PA phosphatase (1-18:0, 2-18:1), Golgi membrane
   H2O + phosphatidate (1-18:0, 2-18:1) -> phosphate + diglyceride (1-18:0, 2-18:1) + 2 H+  (cytoplasm)
   Genes: LPP1 [YDR503C]
   Note: model.S(1640,1057) curated (PR #222)

112. PA phosphatase (1-18:1, 2-16:1), Golgi membrane
   H2O + phosphatidate (1-18:1, 2-16:1) -> phosphate + diglyceride (1-18:1, 2-16:1) + 2 H+  (cytoplasm)
   Genes: LPP1 [YDR503C]
   Note: model.S(1640,1058) curated (PR #222)

113. PA phosphatase (1-18:1, 2-18:1), Golgi membrane
   H2O + phosphatidate (1-18:1, 2-18:1) -> phosphate + diglyceride (1-18:1, 2-18:1) + 2 H+  (cytoplasm)
   Genes: LPP1 [YDR503C]
   Note: model.S(1640,1059) curated (PR #222)

114. diacylglycerol acyltransferase (1-16:0, 2-16:1, 3-16:0), lipid particle
   palmitoyl-CoA + diglyceride (1-16:0, 2-16:1) -> CoA + triglyceride (1-16:0, 2-16:1, 3-16:0)  (cytoplasm)
   Genes: DGA1 [YOR245C]

115. TAG lipase (1-16:0, 2-16:1, 3-16:0), lipid particle
   triglyceride (1-16:0, 2-16:1, 3-16:0) + H2O -> H+ + palmitate + diglyceride (1-16:0, 2-16:1)  (cytoplasm)
   Genes: LDH1 [YBR204C] or TGL4 [YKR089C] or TGL3 [YMR313C] or TGL5 [YOR081C] or ATG15 [YCR068W]

116. diacylglycerol acyltransferase (1-16:0, 2-16:1, 3-16:1), lipid particle
   palmitoleoyl-CoA(4-) + diglyceride (1-16:0, 2-16:1) -> CoA + triglyceride (1-16:0, 2-16:1, 3-16:1)  (cytoplasm)
   Genes: DGA1 [YOR245C]

117. TAG lipase (1-16:0, 2-16:1, 3-16:1), lipid particle
   triglyceride (1-16:0, 2-16:1, 3-16:1) + H2O -> H+ + palmitoleate + diglyceride (1-16:0, 2-16:1)  (cytoplasm)
   Genes: LDH1 [YBR204C] or TGL4 [YKR089C] or TGL3 [YMR313C] or TGL5 [YOR081C]

118. diacylglycerol acyltransferase (1-16:0, 2-16:1, 3-18:0), lipid particle
   stearoyl-CoA + diglyceride (1-16:0, 2-16:1) -> CoA + triglyceride (1-16:0, 2-16:1, 3-18:0)  (cytoplasm)
   Genes: DGA1 [YOR245C]

119. TAG lipase (1-16:0, 2-16:1, 3-18:0), lipid particle
   triglyceride (1-16:0, 2-16:1, 3-18:0) + H2O -> H+ + stearate + diglyceride (1-16:0, 2-16:1)  (cytoplasm)
   Genes: LDH1 [YBR204C] or TGL4 [YKR089C] or TGL3 [YMR313C] or TGL5 [YOR081C]

120. diacylglycerol acyltransferase (1-16:0, 2-16:1, 3-18:1), lipid particle
   oleoyl-CoA + diglyceride (1-16:0, 2-16:1) -> CoA + triglyceride (1-16:0, 2-16:1, 3-18:1)  (cytoplasm)
   Genes: DGA1 [YOR245C]

121. TAG lipase (1-16:0, 2-16:1, 3-18:1), lipid particle
   triglyceride (1-16:0, 2-16:1, 3-18:1) + H2O -> H+ + oleate + diglyceride (1-16:0, 2-16:1)  (cytoplasm)
   Genes: LDH1 [YBR204C] or TGL4 [YKR089C] or TGL3 [YMR313C] or TGL5 [YOR081C]

122. diacylglycerol acyltransferase (1-16:0, 2-18:1, 3-16:0), lipid particle
   palmitoyl-CoA + diglyceride (1-16:0, 2-18:1) -> CoA + triglyceride (1-16:0, 2-18:1, 3-16:0)  (cytoplasm)
   Genes: DGA1 [YOR245C]

123. TAG lipase (1-16:0, 2-18:1, 3-16:0), lipid particle
   triglyceride (1-16:0, 2-18:1, 3-16:0) + H2O -> H+ + palmitate + diglyceride (1-16:0, 2-18:1)  (cytoplasm)
   Genes: LDH1 [YBR204C] or TGL4 [YKR089C] or TGL3 [YMR313C] or TGL5 [YOR081C]

124. diacylglycerol acyltransferase (1-16:0, 2-18:1, 3-16:1), lipid particle
   palmitoleoyl-CoA(4-) + diglyceride (1-16:0, 2-18:1) -> CoA + triglyceride (1-16:0, 2-18:1, 3-16:1)  (cytoplasm)
   Genes: DGA1 [YOR245C]

125. TAG lipase (1-16:0, 2-18:1, 3-16:1), lipid particle
   triglyceride (1-16:0, 2-18:1, 3-16:1) + H2O -> H+ + palmitoleate + diglyceride (1-16:0, 2-18:1)  (cytoplasm)
   Genes: LDH1 [YBR204C] or TGL4 [YKR089C] or TGL3 [YMR313C] or TGL5 [YOR081C]

126. diacylglycerol acyltransferase (1-16:0, 2-18:1, 3-18:0), lipid particle
   stearoyl-CoA + diglyceride (1-16:0, 2-18:1) -> CoA + triglyceride (1-16:0, 2-18:1, 3-18:0)  (cytoplasm)
   Genes: DGA1 [YOR245C]

127. TAG lipase (1-16:0, 2-18:1, 3-18:0), lipid particle
   triglyceride (1-16:0, 2-18:1, 3-18:0) + H2O -> H+ + stearate + diglyceride (1-16:0, 2-18:1)  (cytoplasm)
   Genes: LDH1 [YBR204C] or TGL4 [YKR089C] or TGL3 [YMR313C] or TGL5 [YOR081C]

128. diacylglycerol acyltransferase (1-16:0, 2-18:1, 3-18:1), lipid particle
   oleoyl-CoA + diglyceride (1-16:0, 2-18:1) -> CoA + triglyceride (1-16:0, 2-18:1, 3-18:1)  (cytoplasm)
   Genes: DGA1 [YOR245C]

129. TAG lipase (1-16:0, 2-18:1, 3-18:1), lipid particle
   triglyceride (1-16:0, 2-18:1, 3-18:1) + H2O -> H+ + oleate + diglyceride (1-16:0, 2-18:1)  (cytoplasm)
   Genes: LDH1 [YBR204C] or TGL4 [YKR089C] or TGL3 [YMR313C] or TGL5 [YOR081C]

130. diacylglycerol acyltransferase (1-16:1, 2-16:1, 3-16:0), lipid particle
   palmitoyl-CoA + diglyceride (1-16:1, 2-16:1) -> CoA + triglyceride (1-16:1, 2-16:1, 3-16:0)  (cytoplasm)
   Genes: DGA1 [YOR245C]

131. TAG lipase (1-16:1, 2-16:1, 3-16:0), lipid particle
   triglyceride (1-16:1, 2-16:1, 3-16:0) + H2O -> H+ + palmitate + diglyceride (1-16:1, 2-16:1)  (cytoplasm)
   Genes: LDH1 [YBR204C] or TGL4 [YKR089C] or TGL3 [YMR313C] or TGL5 [YOR081C]

132. diacylglycerol acyltransferase (1-16:1, 2-16:1, 3-16:1), lipid particle
   palmitoleoyl-CoA(4-) + diglyceride (1-16:1, 2-16:1) -> CoA + triglyceride (1-16:1, 2-16:1, 3-16:1)  (cytoplasm)
   Genes: DGA1 [YOR245C]

133. TAG lipase (1-16:1, 2-16:1, 3-16:1), lipid particle
   triglyceride (1-16:1, 2-16:1, 3-16:1) + H2O -> H+ + palmitoleate + diglyceride (1-16:1, 2-16:1)  (cytoplasm)
   Genes: LDH1 [YBR204C] or TGL4 [YKR089C] or TGL3 [YMR313C] or TGL5 [YOR081C]

134. diacylglycerol acyltransferase (1-16:1, 2-16:1, 3-18:0), lipid particle
   stearoyl-CoA + diglyceride (1-16:1, 2-16:1) -> CoA + triglyceride (1-16:1, 2-16:1, 3-18:0)  (cytoplasm)
   Genes: DGA1 [YOR245C]

135. TAG lipase (1-16:1, 2-16:1, 3-18:0), lipid particle
   triglyceride (1-16:1, 2-16:1, 3-18:0) + H2O -> H+ + stearate + diglyceride (1-16:1, 2-16:1)  (cytoplasm)
   Genes: LDH1 [YBR204C] or TGL4 [YKR089C] or TGL3 [YMR313C] or TGL5 [YOR081C]

136. diacylglycerol acyltransferase (1-16:1, 2-16:1, 3-18:1), lipid particle
   oleoyl-CoA + diglyceride (1-16:1, 2-16:1) -> CoA + triglyceride (1-16:1, 2-16:1, 3-18:1)  (cytoplasm)
   Genes: DGA1 [YOR245C]

137. TAG lipase (1-16:1, 2-16:1, 3-18:1), lipid particle
   triglyceride (1-16:1, 2-16:1, 3-18:1) + H2O -> H+ + oleate + diglyceride (1-16:1, 2-16:1)  (cytoplasm)
   Genes: LDH1 [YBR204C] or TGL4 [YKR089C] or TGL3 [YMR313C] or TGL5 [YOR081C]

138. diacylglycerol acyltransferase (1-16:1, 2-18:1, 3-16:0), lipid particle
   palmitoyl-CoA + diglyceride (1-16:1, 2-18:1) -> CoA + triglyceride (1-16:1, 2-18:1, 3-16:0)  (cytoplasm)
   Genes: DGA1 [YOR245C]

139. TAG lipase (1-16:1, 2-18:1, 3-16:0), lipid particle
   triglyceride (1-16:1, 2-18:1, 3-16:0) + H2O -> H+ + palmitate + diglyceride (1-16:1, 2-18:1)  (cytoplasm)
   Genes: LDH1 [YBR204C] or TGL4 [YKR089C] or TGL3 [YMR313C] or TGL5 [YOR081C]

140. diacylglycerol acyltransferase (1-16:1, 2-18:1, 3-16:1), lipid particle
   palmitoleoyl-CoA(4-) + diglyceride (1-16:1, 2-18:1) -> CoA + triglyceride (1-16:1, 2-18:1, 3-16:1)  (cytoplasm)
   Genes: DGA1 [YOR245C]

141. TAG lipase (1-16:1, 2-18:1, 3-16:1), lipid particle
   triglyceride (1-16:1, 2-18:1, 3-16:1) + H2O -> H+ + palmitoleate + diglyceride (1-16:1, 2-18:1)  (cytoplasm)
   Genes: LDH1 [YBR204C] or TGL4 [YKR089C] or TGL3 [YMR313C] or TGL5 [YOR081C]

142. diacylglycerol acyltransferase (1-16:1, 2-18:1, 3-18:0), lipid particle
   stearoyl-CoA + diglyceride (1-16:1, 2-18:1) -> CoA + triglyceride (1-16:1, 2-18:1, 3-18:0)  (cytoplasm)
   Genes: DGA1 [YOR245C]

143. TAG lipase (1-16:1, 2-18:1, 3-18:0), lipid particle
   triglyceride (1-16:1, 2-18:1, 3-18:0) + H2O -> H+ + stearate + diglyceride (1-16:1, 2-18:1)  (cytoplasm)
   Genes: LDH1 [YBR204C] or TGL4 [YKR089C] or TGL3 [YMR313C] or TGL5 [YOR081C]

144. diacylglycerol acyltransferase (1-16:1, 2-18:1, 3-18:1), lipid particle
   oleoyl-CoA + diglyceride (1-16:1, 2-18:1) -> CoA + triglyceride (1-16:1, 2-18:1, 3-18:1)  (cytoplasm)
   Genes: DGA1 [YOR245C]

145. TAG lipase (1-16:1, 2-18:1, 3-18:1), lipid particle
   triglyceride (1-16:1, 2-18:1, 3-18:1) + H2O -> H+ + oleate + diglyceride (1-16:1, 2-18:1)  (cytoplasm)
   Genes: LDH1 [YBR204C] or TGL4 [YKR089C] or TGL3 [YMR313C] or TGL5 [YOR081C]

146. diacylglycerol acyltransferase (1-18:0, 2-16:1, 3-16:0), lipid particle
   palmitoyl-CoA + diglyceride (1-18:0, 2-16:1) -> CoA + triglyceride (1-18:0, 2-16:1, 3-16:0)  (cytoplasm)
   Genes: DGA1 [YOR245C]

147. TAG lipase (1-18:0, 2-16:1, 3-16:0), lipid particle
   triglyceride (1-18:0, 2-16:1, 3-16:0) + H2O -> H+ + palmitate + diglyceride (1-18:0, 2-16:1)  (cytoplasm)
   Genes: LDH1 [YBR204C] or TGL4 [YKR089C] or TGL3 [YMR313C] or TGL5 [YOR081C]

148. diacylglycerol acyltransferase (1-18:0, 2-16:1, 3-16:1), lipid particle
   palmitoleoyl-CoA(4-) + diglyceride (1-18:0, 2-16:1) -> CoA + triglyceride (1-18:0, 2-16:1, 3-16:1)  (cytoplasm)
   Genes: DGA1 [YOR245C]

149. TAG lipase (1-18:0, 2-16:1, 3-16:1), lipid particle
   triglyceride (1-18:0, 2-16:1, 3-16:1) + H2O -> H+ + palmitoleate + diglyceride (1-18:0, 2-16:1)  (cytoplasm)
   Genes: LDH1 [YBR204C] or TGL4 [YKR089C] or TGL3 [YMR313C] or TGL5 [YOR081C]

150. diacylglycerol acyltransferase (1-18:0, 2-16:1, 3-18:0), lipid particle
   stearoyl-CoA + diglyceride (1-18:0, 2-16:1) -> CoA + triglyceride (1-18:0, 2-16:1, 3-18:0)  (cytoplasm)
   Genes: DGA1 [YOR245C]

151. TAG lipase (1-18:0, 2-16:1, 3-18:0), lipid particle
   triglyceride (1-18:0, 2-16:1, 3-18:0) + H2O -> H+ + stearate + diglyceride (1-18:0, 2-16:1)  (cytoplasm)
   Genes: LDH1 [YBR204C] or TGL4 [YKR089C] or TGL3 [YMR313C] or TGL5 [YOR081C]

152. diacylglycerol acyltransferase (1-18:0, 2-16:1, 3-18:1), lipid particle
   oleoyl-CoA + diglyceride (1-18:0, 2-16:1) -> CoA + triglyceride (1-18:0, 2-16:1, 3-18:1)  (cytoplasm)
   Genes: DGA1 [YOR245C]

153. TAG lipase (1-18:0, 2-16:1, 3-18:1), lipid particle
   triglyceride (1-18:0, 2-16:1, 3-18:1) + H2O -> H+ + oleate + diglyceride (1-18:0, 2-16:1)  (cytoplasm)
   Genes: LDH1 [YBR204C] or TGL4 [YKR089C] or TGL3 [YMR313C] or TGL5 [YOR081C]

154. diacylglycerol acyltransferase (1-18:0, 2-18:1, 3-16:0), lipid particle
   palmitoyl-CoA + diglyceride (1-18:0, 2-18:1) -> CoA + triglyceride (1-18:0, 2-18:1, 3-16:0)  (cytoplasm)
   Genes: DGA1 [YOR245C]

155. TAG lipase (1-18:0, 2-18:1, 3-16:0), lipid particle
   triglyceride (1-18:0, 2-18:1, 3-16:0) + H2O -> H+ + palmitate + diglyceride (1-18:0, 2-18:1)  (cytoplasm)
   Genes: LDH1 [YBR204C] or TGL4 [YKR089C] or TGL3 [YMR313C] or TGL5 [YOR081C]

156. diacylglycerol acyltransferase (1-18:0, 2-18:1, 3-16:1), lipid particle
   palmitoleoyl-CoA(4-) + diglyceride (1-18:0, 2-18:1) -> CoA + triglyceride (1-18:0, 2-18:1, 3-16:1)  (cytoplasm)
   Genes: DGA1 [YOR245C]

157. TAG lipase (1-18:0, 2-18:1, 3-16:1), lipid particle
   triglyceride (1-18:0, 2-18:1, 3-16:1) + H2O -> H+ + palmitoleate + diglyceride (1-18:0, 2-18:1)  (cytoplasm)
   Genes: LDH1 [YBR204C] or TGL4 [YKR089C] or TGL3 [YMR313C] or TGL5 [YOR081C]

158. diacylglycerol acyltransferase (1-18:0, 2-18:1, 3-18:0), lipid particle
   stearoyl-CoA + diglyceride (1-18:0, 2-18:1) -> CoA + triglyceride (1-18:0, 2-18:1, 3-18:0)  (cytoplasm)
   Genes: DGA1 [YOR245C]

159. TAG lipase (1-18:0, 2-18:1, 3-18:0), lipid particle
   triglyceride (1-18:0, 2-18:1, 3-18:0) + H2O -> H+ + stearate + diglyceride (1-18:0, 2-18:1)  (cytoplasm)
   Genes: LDH1 [YBR204C] or TGL4 [YKR089C] or TGL3 [YMR313C] or TGL5 [YOR081C]

160. diacylglycerol acyltransferase (1-18:0, 2-18:1, 3-18:1), lipid particle
   oleoyl-CoA + diglyceride (1-18:0, 2-18:1) -> CoA + triglyceride (1-18:0, 2-18:1, 3-18:1)  (cytoplasm)
   Genes: DGA1 [YOR245C]

161. TAG lipase (1-18:0, 2-18:1, 3-18:1), lipid particle
   triglyceride (1-18:0, 2-18:1, 3-18:1) + H2O -> H+ + oleate + diglyceride (1-18:0, 2-18:1)  (cytoplasm)
   Genes: LDH1 [YBR204C] or TGL4 [YKR089C] or TGL3 [YMR313C] or TGL5 [YOR081C]

162. diacylglycerol acyltransferase (1-18:1, 2-16:1, 3-16:0), lipid particle
   palmitoyl-CoA + diglyceride (1-18:1, 2-16:1) -> CoA + triglyceride (1-18:1, 2-16:1, 3-16:0)  (cytoplasm)
   Genes: DGA1 [YOR245C]

163. TAG lipase (1-18:1, 2-16:1, 3-16:0), lipid particle
   triglyceride (1-18:1, 2-16:1, 3-16:0) + H2O -> H+ + palmitate + diglyceride (1-18:1, 2-16:1)  (cytoplasm)
   Genes: LDH1 [YBR204C] or TGL4 [YKR089C] or TGL3 [YMR313C] or TGL5 [YOR081C]

164. diacylglycerol acyltransferase (1-18:1, 2-16:1, 3-16:1), lipid particle
   palmitoleoyl-CoA(4-) + diglyceride (1-18:1, 2-16:1) -> CoA + triglyceride (1-18:1, 2-16:1, 3-16:1)  (cytoplasm)
   Genes: DGA1 [YOR245C]

165. TAG lipase (1-18:1, 2-16:1, 3-16:1), lipid particle
   triglyceride (1-18:1, 2-16:1, 3-16:1) + H2O -> H+ + palmitoleate + diglyceride (1-18:1, 2-16:1)  (cytoplasm)
   Genes: LDH1 [YBR204C] or TGL4 [YKR089C] or TGL3 [YMR313C] or TGL5 [YOR081C]

166. diacylglycerol acyltransferase (1-18:1, 2-16:1, 3-18:0), lipid particle
   stearoyl-CoA + diglyceride (1-18:1, 2-16:1) -> CoA + triglyceride (1-18:1, 2-16:1, 3-18:0)  (cytoplasm)
   Genes: DGA1 [YOR245C]

167. TAG lipase (1-18:1, 2-16:1, 3-18:0), lipid particle
   triglyceride (1-18:1, 2-16:1, 3-18:0) + H2O -> H+ + stearate + diglyceride (1-18:1, 2-16:1)  (cytoplasm)
   Genes: LDH1 [YBR204C] or TGL4 [YKR089C] or TGL3 [YMR313C] or TGL5 [YOR081C]

168. diacylglycerol acyltransferase (1-18:1, 2-16:1, 3-18:1), lipid particle
   oleoyl-CoA + diglyceride (1-18:1, 2-16:1) -> CoA + triglyceride (1-18:1, 2-16:1, 3-18:1)  (cytoplasm)
   Genes: DGA1 [YOR245C]

169. TAG lipase (1-18:1, 2-16:1, 3-18:1), lipid particle
   triglyceride (1-18:1, 2-16:1, 3-18:1) + H2O -> H+ + oleate + diglyceride (1-18:1, 2-16:1)  (cytoplasm)
   Genes: LDH1 [YBR204C] or TGL4 [YKR089C] or TGL3 [YMR313C] or TGL5 [YOR081C]

170. diacylglycerol acyltransferase (1-18:1, 2-18:1, 3-16:0), lipid particle
   palmitoyl-CoA + diglyceride (1-18:1, 2-18:1) -> CoA + triglyceride (1-18:1, 2-18:1, 3-16:0)  (cytoplasm)
   Genes: DGA1 [YOR245C]

171. TAG lipase (1-18:1, 2-18:1, 3-16:0), lipid particle
   triglyceride (1-18:1, 2-18:1, 3-16:0) + H2O -> H+ + palmitate + diglyceride (1-18:1, 2-18:1)  (cytoplasm)
   Genes: LDH1 [YBR204C] or TGL4 [YKR089C] or TGL3 [YMR313C] or TGL5 [YOR081C]

172. diacylglycerol acyltransferase (1-18:1, 2-18:1, 3-16:1), lipid particle
   palmitoleoyl-CoA(4-) + diglyceride (1-18:1, 2-18:1) -> CoA + triglyceride (1-18:1, 2-18:1, 3-16:1)  (cytoplasm)
   Genes: DGA1 [YOR245C]

173. TAG lipase (1-18:1, 2-18:1, 3-16:1), lipid particle
   triglyceride (1-18:1, 2-18:1, 3-16:1) + H2O -> H+ + palmitoleate + diglyceride (1-18:1, 2-18:1)  (cytoplasm)
   Genes: LDH1 [YBR204C] or TGL4 [YKR089C] or TGL3 [YMR313C] or TGL5 [YOR081C]

174. diacylglycerol acyltransferase (1-18:1, 2-18:1, 3-18:0), lipid particle
   stearoyl-CoA + diglyceride (1-18:1, 2-18:1) -> CoA + triglyceride (1-18:1, 2-18:1, 3-18:0)  (cytoplasm)
   Genes: DGA1 [YOR245C]

175. TAG lipase (1-18:1, 2-18:1, 3-18:0), lipid particle
   triglyceride (1-18:1, 2-18:1, 3-18:0) + H2O -> H+ + stearate + diglyceride (1-18:1, 2-18:1)  (cytoplasm)
   Genes: LDH1 [YBR204C] or TGL4 [YKR089C] or TGL3 [YMR313C] or TGL5 [YOR081C]

176. diacylglycerol acyltransferase (1-18:1, 2-18:1, 3-18:1), lipid particle
   oleoyl-CoA + diglyceride (1-18:1, 2-18:1) -> CoA + triglyceride (1-18:1, 2-18:1, 3-18:1)  (cytoplasm)
   Genes: DGA1 [YOR245C]

177. TAG lipase (1-18:1, 2-18:1, 3-18:1), lipid particle
   triglyceride (1-18:1, 2-18:1, 3-18:1) + H2O -> H+ + oleate + diglyceride (1-18:1, 2-18:1)  (cytoplasm)
   Genes: LDH1 [YBR204C] or TGL4 [YKR089C] or TGL3 [YMR313C] or TGL5 [YOR081C]

178. DGPP phosphatase (1-16:0, 2-16:1), vacuolar membrane
   H2O + 1,2-diacylglycerol 3-diphosphate (1-16:0, 2-16:1) -> phosphatidate (1-16:0, 2-16:1) + phosphate + 2 H+  (cytoplasm)
   Genes: DPP1 [YDR284C]
   Note: model.S(1658,1898) curated (PR #222)

179. PA kinase (1-16:0, 2-16:1), vacuolar membrane
   phosphatidate (1-16:0, 2-16:1) + H+ + ATP <-> ADP + 1,2-diacylglycerol 3-diphosphate (1-16:0, 2-16:1)  (cytoplasm)
   Note: model.S(1658,2942) curated (PR #222)

180. DGPP phosphatase (1-16:1, 2-16:1), vacuolar membrane
   H2O + 1,2-diacylglycerol 3-diphosphate (1-16:1, 2-16:1) -> phosphate + phosphatidate (1-16:1, 2-16:1) + 2 H+  (cytoplasm)
   Genes: DPP1 [YDR284C]
   Note: model.S(1658,1899) curated (PR #222)

181. PA kinase (1-16:1, 2-16:1), vacuolar membrane
   phosphatidate (1-16:1, 2-16:1) + H+ + ATP <-> ADP + 1,2-diacylglycerol 3-diphosphate (1-16:1, 2-16:1)  (cytoplasm)
   Note: model.S(1658,2943) curated (PR #222)

182. DGPP phosphatase (1-18:0, 2-16:1), vacuolar membrane
   H2O + 1,2-diacylglycerol 3-diphosphate (1-18:0, 2-16:1) -> phosphate + phosphatidate (1-18:0, 2-16:1) + 2 H+  (cytoplasm)
   Genes: DPP1 [YDR284C]
   Note: model.S(1658,1900) curated (PR #222)

183. PA kinase (1-18:0, 2-16:1), vacuolar membrane
   phosphatidate (1-18:0, 2-16:1) + H+ + ATP <-> ADP + 1,2-diacylglycerol 3-diphosphate (1-18:0, 2-16:1)  (cytoplasm)
   Note: model.S(1658,2944) curated (PR #222)

184. DGPP phosphatase (1-18:1, 2-16:1), vacuolar membrane
   H2O + 1,2-diacylglycerol 3-diphosphate (1-18:1, 2-16:1) -> phosphate + phosphatidate (1-18:1, 2-16:1) + 2 H+  (cytoplasm)
   Genes: DPP1 [YDR284C]
   Note: model.S(1658,1901) curated (PR #222)

185. PA kinase (1-18:1, 2-16:1), vacuolar membrane
   phosphatidate (1-18:1, 2-16:1) + H+ + ATP <-> ADP + 1,2-diacylglycerol 3-diphosphate (1-18:1, 2-16:1)  (cytoplasm)
   Note: model.S(1658,2945) curated (PR #222)

186. DGPP phosphatase (1-16:0, 2-18:1), vacuolar membrane
   H2O + 1,2-diacylglycerol 3-diphosphate (1-16:0, 2-18:1) -> phosphate + phosphatidate (1-16:0, 2-18:1) + 2 H+  (cytoplasm)
   Genes: DPP1 [YDR284C]
   Note: model.S(1658,1902) curated (PR #222)

187. PA kinase (1-16:0, 2-18:1), vacuolar membrane
   phosphatidate (1-16:0, 2-18:1) + H+ + ATP <-> ADP + 1,2-diacylglycerol 3-diphosphate (1-16:0, 2-18:1)  (cytoplasm)
   Note: model.S(1658,2946) curated (PR #222)

188. DGPP phosphatase (1-16:1, 2-18:1), vacuolar membrane
   H2O + 1,2-diacylglycerol 3-diphosphate (1-16:1, 2-18:1) -> phosphate + phosphatidate (1-16:1, 2-18:1) + 2 H+  (cytoplasm)
   Genes: DPP1 [YDR284C]
   Note: model.S(1658,1903) curated (PR #222)

189. PA kinase (1-16:1, 2-18:1), vacuolar membrane
   phosphatidate (1-16:1, 2-18:1) + H+ + ATP <-> ADP + 1,2-diacylglycerol 3-diphosphate (1-16:1, 2-18:1)  (cytoplasm)
   Note: model.S(1658,2947) curated (PR #222)

190. DGPP phosphatase (1-18:0, 2-18:1), vacuolar membrane
   H2O + 1,2-diacylglycerol 3-diphosphate (1-18:0, 2-18:1) -> phosphate + phosphatidate (1-18:0, 2-18:1) + 2 H+  (cytoplasm)
   Genes: DPP1 [YDR284C]
   Note: model.S(1658,1904) curated (PR #222)

191. PA kinase (1-18:0, 2-18:1), vacuolar membrane
   phosphatidate (1-18:0, 2-18:1) + H+ + ATP <-> ADP + 1,2-diacylglycerol 3-diphosphate (1-18:0, 2-18:1)  (cytoplasm)
   Note: model.S(1658,2948) curated (PR #222)

192. DGPP phosphatase (1-18:1, 2-18:1), vacuolar membrane
   H2O + 1,2-diacylglycerol 3-diphosphate (1-18:1, 2-18:1) -> phosphate + phosphatidate (1-18:1, 2-18:1) + 2 H+  (cytoplasm)
   Genes: DPP1 [YDR284C]
   Note: model.S(1658,1905) curated (PR #222)

193. PA kinase (1-18:1, 2-18:1), vacuolar membrane
   phosphatidate (1-18:1, 2-18:1) + H+ + ATP <-> ADP + 1,2-diacylglycerol 3-diphosphate (1-18:1, 2-18:1)  (cytoplasm)
   Note: model.S(1658,2949) curated (PR #222)

194. DGPP phosphatase (1-16:0, 2-16:1), Golgi membrane
   H2O + 1,2-diacylglycerol 3-diphosphate (1-16:0, 2-16:1) -> phosphatidate (1-16:0, 2-16:1) + phosphate + 2 H+  (cytoplasm)
   Genes: LPP1 [YDR503C]
   Note: model.S(1640,1906) curated (PR #222)

195. PA kinase (1-16:0, 2-16:1), Golgi membrane
   phosphatidate (1-16:0, 2-16:1) + H+ + ATP <-> ADP + 1,2-diacylglycerol 3-diphosphate (1-16:0, 2-16:1)  (cytoplasm)
   Note: model.S(1640,2934) curated (PR #222)

196. DGPP phosphatase (1-16:1, 2-16:1), Golgi membrane
   H2O + 1,2-diacylglycerol 3-diphosphate (1-16:1, 2-16:1) -> phosphate + phosphatidate (1-16:1, 2-16:1) + 2 H+  (cytoplasm)
   Genes: LPP1 [YDR503C]
   Note: model.S(1640,1907) curated (PR #222)

197. PA kinase (1-16:1, 2-16:1), Golgi membrane
   phosphatidate (1-16:1, 2-16:1) + H+ + ATP <-> ADP + 1,2-diacylglycerol 3-diphosphate (1-16:1, 2-16:1)  (cytoplasm)
   Note: model.S(1640,2935) curated (PR #222)

198. DGPP phosphatase (1-18:0, 2-16:1), Golgi membrane
   H2O + 1,2-diacylglycerol 3-diphosphate (1-18:0, 2-16:1) -> phosphate + phosphatidate (1-18:0, 2-16:1) + 2 H+  (cytoplasm)
   Genes: LPP1 [YDR503C]
   Note: model.S(1640,1908) curated (PR #222)

199. PA kinase (1-18:0, 2-16:1), Golgi membrane
   phosphatidate (1-18:0, 2-16:1) + H+ + ATP <-> ADP + 1,2-diacylglycerol 3-diphosphate (1-18:0, 2-16:1)  (cytoplasm)
   Note: model.S(1640,2936) curated (PR #222)

200. DGPP phosphatase (1-18:1, 2-16:1), Golgi membrane
   H2O + 1,2-diacylglycerol 3-diphosphate (1-18:1, 2-16:1) -> phosphate + phosphatidate (1-18:1, 2-16:1) + 2 H+  (cytoplasm)
   Genes: LPP1 [YDR503C]
   Note: model.S(1640,1909) curated (PR #222)

201. PA kinase (1-18:1, 2-16:1), Golgi membrane
   phosphatidate (1-18:1, 2-16:1) + H+ + ATP <-> ADP + 1,2-diacylglycerol 3-diphosphate (1-18:1, 2-16:1)  (cytoplasm)
   Note: model.S(1640,2937) curated (PR #222)

202. DGPP phosphatase (1-16:0, 2-18:1), Golgi membrane
   H2O + 1,2-diacylglycerol 3-diphosphate (1-16:0, 2-18:1) -> phosphate + phosphatidate (1-16:0, 2-18:1) + 2 H+  (cytoplasm)
   Genes: LPP1 [YDR503C]
   Note: model.S(1640,1910) curated (PR #222)

203. PA kinase (1-16:0, 2-18:1), Golgi membrane
   phosphatidate (1-16:0, 2-18:1) + H+ + ATP <-> ADP + 1,2-diacylglycerol 3-diphosphate (1-16:0, 2-18:1)  (cytoplasm)
   Note: model.S(1640,2938) curated (PR #222)

204. DGPP phosphatase (1-16:1, 2-18:1), Golgi membrane
   H2O + 1,2-diacylglycerol 3-diphosphate (1-16:1, 2-18:1) -> phosphate + phosphatidate (1-16:1, 2-18:1) + 2 H+  (cytoplasm)
   Genes: LPP1 [YDR503C]
   Note: model.S(1640,1911) curated (PR #222)

205. PA kinase (1-16:1, 2-18:1), Golgi membrane
   phosphatidate (1-16:1, 2-18:1) + H+ + ATP <-> ADP + 1,2-diacylglycerol 3-diphosphate (1-16:1, 2-18:1)  (cytoplasm)
   Note: model.S(1640,2939) curated (PR #222)

206. DGPP phosphatase (1-18:0, 2-18:1), Golgi membrane
   H2O + 1,2-diacylglycerol 3-diphosphate (1-18:0, 2-18:1) -> phosphate + phosphatidate (1-18:0, 2-18:1) + 2 H+  (cytoplasm)
   Genes: LPP1 [YDR503C]
   Note: model.S(1640,1912) curated (PR #222)

207. PA kinase (1-18:0, 2-18:1), Golgi membrane
   phosphatidate (1-18:0, 2-18:1) + H+ + ATP <-> ADP + 1,2-diacylglycerol 3-diphosphate (1-18:0, 2-18:1)  (cytoplasm)
   Note: model.S(1640,2940) curated (PR #222)

208. DGPP phosphatase (1-18:1, 2-18:1), Golgi membrane
   H2O + 1,2-diacylglycerol 3-diphosphate (1-18:1, 2-18:1) -> phosphate + phosphatidate (1-18:1, 2-18:1) + 2 H+  (cytoplasm)
   Genes: LPP1 [YDR503C]
   Note: model.S(1640,1913) curated (PR #222)

209. PA kinase (1-18:1, 2-18:1), Golgi membrane
   phosphatidate (1-18:1, 2-18:1) + H+ + ATP <-> ADP + 1,2-diacylglycerol 3-diphosphate (1-18:1, 2-18:1)  (cytoplasm)
   Note: model.S(1640,2941) curated (PR #222)